workspaceWorkingMsiModel25Aug (franciscozorrilla/Chalmers-iGEM2018): Thiamine Metabolism
Organism: an organism or community that the file does not name
3 reactions.

1. hydroxyethylthiazole kinase
   4-Methyl-5-(2-hydroxyethyl)-thiazole + ATP -> 4-Methyl-5-(2-phosphoethyl)-thiazole + ADP  (system)

2. thiamine-phosphate diphosphorylase
   2-Methyl-4-amino-5-hydroxymethylpyrimidine diphosphate + 4-Methyl-5-(2-phosphoethyl)-thiazole -> Diphosphate + Thiamin monophosphate  (system)

3. phosphomethylpyrimidine kinase
   4-Amino-2-methyl-5-phosphomethylpyrimidine + ATP -> 2-Methyl-4-amino-5-hydroxymethylpyrimidine diphosphate + ADP  (system)